One subsystem of Lactobacillus concavus DSM 17758 (Tjmoutinho/Lactobacillus), a genome-scale metabolic model of Lapidilactobacillus concavus DSM 17758: 9 reactions and 14 genes.
The model file names no subsystems; reactions are grouped by the subsystem or pathway that their identifiers have in BiGG, VMH, KEGG or MetaCyc, so a group may be only a fragment of its pathway.

1. alpha,alpha-Trehalose:orthophosphate beta-D-glucosyltransferase, EC 2.4.1.64
   Phosphate + TRHL <=> D-Glucose + beta-D-Glucose 1-phosphate  (cytosol)
   Genes: 1423735_._3_._peg_._134 or 1423735_._3_._peg_._294

2. Maltose:phosphate 1-beta-D-glucosyltransferase, EC 2.4.1.8
   Phosphate + Maltose <=> D-Glucose + beta-D-Glucose 1-phosphate  (cytosol)
   Genes: 1423735_._3_._peg_._134 or 1423735_._3_._peg_._294

3. Maltodextrin glucosidase (maltotriose), EC 2.4.1.8, 3.2.1.20
   H2O + Amylotriose <=> D-Glucose + Maltose  (cytosol)
   Genes: 1423735_._3_._peg_._139 or 1423735_._3_._peg_._279

4. Dextrin 6-alpha-D-glucanohydrolase, EC 3.2.1.33
   H2O + Starch <=> D-Glucose + Amylose  (cytosol)
   Genes: 1423735_._3_._peg_._1715 or 1423735_._3_._peg_._75

5. maltose glucohydrolase, EC 3.2.1.20
   H2O + Maltose => 2 D-Glucose  (cytosol)
   Genes: (1423735_._3_._peg_._139 or 1423735_._3_._peg_._279) or 1423735_._3_._peg_._1600 or (1423735_._3_._peg_._1400 or 1423735_._3_._peg_._1401)

6. beta-D-Glucose 1-phosphate 1,6-phosphomutase, EC 5.4.2.6
   beta-D-Glucose 1-phosphate <=> beta-D-Glucose 6-phosphate  (cytosol)
   Genes: (1423735_._3_._peg_._1481 or 1423735_._3_._peg_._293) or (1423735_._3_._peg_._1481 or 1423735_._3_._peg_._293)

7. cellobiose glucohydrolase, EC 3.2.1.21
   H2O + CELB => 2 beta-D-Glucose  (cytosol)
   Genes: 1423735_._3_._peg_._1390 or 1423735_._3_._peg_._67

8. 3-phospho-D-glyceroyl-phosphate:alpha-D-glucose-1-phosphate 6-phosphotransferase, EC 2.7.1.106
   H+ + Glucose-1-phosphate + 1,3-Bisphospho-D-glycerate <=> 3-Phosphoglycerate + alpha-D-glucose-1,6-biphosphate  (cytosol)
   Genes: 1423735_._3_._peg_._48

9. cellobiose glucohydrolase, EC 3.2.1.21, 3.2.1.74
   H2O + CELB => 2 D-Glucose  (cytosol)
   Genes: 1423735_._3_._peg_._1390 or 1423735_._3_._peg_._67

Subsystem: Starch and sucrose metabolism